One subsystem of sma_target_model_sco (kaist-sbml/gem), a genome-scale metabolic model of an organism or community that the file does not name: 13 reactions and 6 genes.

1. protein-N(pi)-phosphohistidine:lactose 6-phosphotransferase
   Lactose + Protein <-> Protein + lactose 6-phosphate  (cytoplasm)
   Genes: SAP1_RS20335

2. protein-N(pi)-phosphohistidine:galactitol 1-phosphotransferase
   Protein + galactitol <-> galactitol 1-phosphate + Protein  (cytoplasm)
   Genes: SAP1_RS20335

3. protein-N(pi)-phosphohistidine:D-galactosamine 6-phosphotransferase
   Protein (C04261_c) + D-Galactosamine (C02262_c) <-> Protein (C00615_c) + D-Galactosamine (C06377_c)  (cytoplasm)
   Genes: SAP1_RS20335

4. protein-N(pi)-phosphohistidine:N-acetyl-D-galactosamine 6-phosphotransferase
   N-acetyl-D-galactosamine + Protein <-> Protein + N-Acetyl-D-galactosamine  (cytoplasm)
   Genes: SAP1_RS20335

5. rxn03838
   D-Gal + H2O <-> D-Galactose + Melibiose  (cytoplasm)
   Genes: SAP1_RS07870 or SAP1_RS08725 or SAP1_RS05935 or SAP1_RS37435

6. a-galactosidase (stachyose)
   D-Galactose + Raffinose <-> Stachyose + H2O  (cytoplasm)
   Genes: SAP1_RS07870 or SAP1_RS08725 or SAP1_RS05935 or SAP1_RS37435

7. Lactose galactohydrolase
   H2O + Lactose <-> alpha-D-glucose + D-Galactose  (cytoplasm)
   Genes: SAP1_RS05390

8. Galactosylglycerol galactohydrolase
   H2O + Galactosylglycerol <-> D-Galactose + Glycerol  (cytoplasm)
   Genes: SAP1_RS07870 or SAP1_RS08725 or SAP1_RS05935 or SAP1_RS37435

9. Galactan galactohydrolase
   H2O <-> D-Galactose + Galactan  (cytoplasm)
   Genes: SAP1_RS05390

10. Raffinose galactohydrolase
   H2O + Raffinose <-> D-Galactose + Sucrose  (cytoplasm)
   Genes: SAP1_RS07870 or SAP1_RS08725 or SAP1_RS05935 or SAP1_RS37435

11. Melibiitol galactohydrolase
   Melibiitol + H2O <-> D-Galactose + D-Sorbitol  (cytoplasm)
   Genes: SAP1_RS07870 or SAP1_RS08725 or SAP1_RS05935 or SAP1_RS37435

12. 3-O-alpha-D-Galactosyl-1D-myo-inositol galactohydrolase;
   1-alpha-D-Galactosyl-myo-inositol + H2O <-> myo-Inositol + D-Galactose  (cytoplasm)
   Genes: SAP1_RS07870 or SAP1_RS08725 or SAP1_RS05935 or SAP1_RS37435

13. Epimelibiose galactohydrolase
   Epimelibiose + H2O <-> D-Mannose + D-Galactose  (cytoplasm)
   Genes: SAP1_RS07870 or SAP1_RS08725 or SAP1_RS05935 or SAP1_RS37435

Genes: SAP1_RS07870, SAP1_RS08725, SAP1_RS05935, SAP1_RS37435, SAP1_RS20335, SAP1_RS05390

Subsystem: Galactose metabolism